# One carbon pool by folate - Sphingopyxis sp. BSN-002
KEGG pathway spbs00670
Organism: Sphingopyxis sp. BSN-002 (Prokaryotes > Bacteria > Alphaproteobacteria > Sphingopyxis)
Projected from a reference pathway through KEGG orthologs, so not all of it need apply to this organism.
Class: Metabolism > Metabolism of cofactors and vitamins

C1-unit interconversion, prokaryotes (module M00140, partly present):
(1) Tetrahydrofolate <=> 5,10-Methylenetetrahydrofolate. 5,10-Methylenetetrahydrofolate + Glycine + H2O <=> Tetrahydrofolate + L-Serine (R00945, EC 2.1.2.1). Catalysed by glycine hydroxymethyltransferase: L7H23_18275.
(2) 5,10-Methylenetetrahydrofolate <=> 5,10-Methenyltetrahydrofolate. 5,10-Methylenetetrahydrofolate + NADP+ <=> 5,10-Methenyltetrahydrofolate + NADPH (R01220, EC 1.5.1.5). Catalysed by methylenetetrahydrofolate dehydrogenase (NADP+) / methenyltetrahydrofolate cyclohydrolase: folD (L7H23_11850).
(3) 5,10-Methenyltetrahydrofolate <=> 10-Formyltetrahydrofolate. 5,10-Methenyltetrahydrofolate + H2O <=> 10-Formyltetrahydrofolate + H+ (R01655, EC 3.5.4.9). Catalysed by methylenetetrahydrofolate dehydrogenase (NADP+) / methenyltetrahydrofolate cyclohydrolase: folD.
(4) 10-Formyltetrahydrofolate <=> Tetrahydrofolate. Reaction R00943. No gene is listed for this step.

Methionine degradation (module M00035, partly present):
(1) L-Methionine => S-Adenosyl-L-methionine. Orthophosphate + Diphosphate + S-Adenosyl-L-methionine <=> ATP + L-Methionine + H2O (R00177, EC 2.5.1.6). Catalysed by S-adenosylmethionine synthetase: metK (L7H23_08120).
(2) S-Adenosyl-L-methionine => S-Adenosyl-L-homocysteine. S-Adenosyl-L-methionine + DNA cytosine <=> S-Adenosyl-L-homocysteine + 5-Methylcytosine in DNA (R04858, EC 2.1.1.37). Catalysed by DNA (cytosine-5)-methyltransferase 1: dcm (L7H23_12705), L7H23_14730.
(3) S-Adenosyl-L-homocysteine => L-Homocysteine. S-Adenosyl-L-homocysteine + H2O <=> Adenosine + L-Homocysteine (R00192, EC 3.13.2.1). Catalysed by adenosylhomocysteinase: ahcY (L7H23_13370).
(4) L-Serine + L-Homocysteine => L-Cystathionine. Reaction R01290. No gene is listed for this step.

Further reactions:
  5-Methyltetrahydrofolate <=> Tetrahydrofolate. 5-Methyltetrahydrofolate + L-Homocysteine <=> Tetrahydrofolate + L-Methionine (R00946, EC 2.1.1.13). Catalysed by 5-methyltetrahydrofolate--homocysteine methyltransferase: metH (L7H23_07030), L7H23_07040.
  Tetrahydrofolate <=> 5,10-Methylenetetrahydrofolate. [Protein]-S8-aminomethyldihydrolipoyllysine + Tetrahydrofolate <=> Dihydrolipoylprotein + 5,10-Methylenetetrahydrofolate + Ammonia (R04125, EC 2.1.2.10). Catalysed by glycine cleavage system T protein (aminomethyltransferase): gcvT (L7H23_05865).
  5,10-Methylenetetrahydrofolate <=> Dihydrofolate. dUMP + 5,10-Methylenetetrahydrofolate <=> Dihydrofolate + dTMP (R02101, EC 2.1.1.45). Catalysed by thymidylate synthase: thyA (L7H23_00715).
  Dihydrofolate <=> Tetrahydrofolate. Tetrahydrofolate + NAD+ <=> Dihydrofolate + NADH + H+ (R00936, EC 1.5.1.3). Catalysed by dihydrofolate reductase: L7H23_12225.
  Dihydrofolate <=> Tetrahydrofolate. Tetrahydrofolate + NADP+ <=> Dihydrofolate + NADPH + H+ (R00939, EC 1.5.1.3). Catalysed by dihydrofolate reductase: L7H23_12225.
  5,10-Methylenetetrahydrofolate => 5-Methyltetrahydrofolate. 5-Methyltetrahydrofolate + NAD+ <=> 5,10-Methylenetetrahydrofolate + NADH + H+ (R07168, EC 1.5.1.54). Catalysed by methylenetetrahydrofolate reductase (NADH): metF (L7H23_07045).
  5,10-Methenyltetrahydrofolate => Folinic acid. Folinic acid <=> 5,10-Methenyltetrahydrofolate + H2O (R02300, EC 2.1.2.10). Catalysed by glycine cleavage system T protein (aminomethyltransferase): gcvT.
  Folinic acid => 5,10-Methenyltetrahydrofolate. ATP + Folinic acid + H+ <=> ADP + Orthophosphate + 5,10-Methenyltetrahydrofolate (R02301, EC 6.3.3.2). Catalysed by 5-formyltetrahydrofolate cyclo-ligase: L7H23_00770.
  5,10-Methenyltetrahydrofolate => Tetrahydrofolate. 5'-Phosphoribosylglycinamide + 5,10-Methenyltetrahydrofolate + H2O <=> 5'-Phosphoribosyl-N-formylglycinamide + Tetrahydrofolate (R04326, EC 2.1.2.2). Catalysed by phosphoribosylglycinamide formyltransferase 1: purN (L7H23_05095).
  10-Formyltetrahydrofolate => Tetrahydrofolate. 10-Formyltetrahydrofolate + H2O <=> Formate + Tetrahydrofolate (R00944, EC 3.5.1.10). Catalysed by formyltetrahydrofolate deformylase: purU (L7H23_15095).
  10-Formyltetrahydrofolate <=> Tetrahydrofolate. 10-Formyltetrahydrofolate + 5'-Phosphoribosylglycinamide <=> Tetrahydrofolate + 5'-Phosphoribosyl-N-formylglycinamide (R04325, EC 2.1.2.2). Catalysed by phosphoribosylglycinamide formyltransferase 1: purN.
  10-Formyltetrahydrofolate <=> Tetrahydrofolate. 10-Formyltetrahydrofolate + 1-(5'-Phosphoribosyl)-5-amino-4-imidazolecarboxamide <=> Tetrahydrofolate + 1-(5'-Phosphoribosyl)-5-formamido-4-imidazolecarboxamide (R04560, EC 2.1.2.3). Catalysed by phosphoribosylaminoimidazolecarboxamide formyltransferase / IMP cyclohydrolase: purH (L7H23_08300).
  Folate => Tetrahydrofolate. Tetrahydrofolate + 2 NAD+ <=> Folate + 2 NADH + 2 H+ (R00937, EC 1.5.1.3). Catalysed by dihydrofolate reductase: L7H23_12225.
  Folate => Tetrahydrofolate. Tetrahydrofolate + 2 NADP+ <=> Folate + 2 NADPH + 2 H+ (R00940, EC 1.5.1.3). Catalysed by dihydrofolate reductase: L7H23_12225.
  Folate <=> Dihydrofolate. Dihydrofolate + NAD+ <=> Folate + NADH + H+ (R02235, EC 1.5.1.3). Catalysed by dihydrofolate reductase: L7H23_12225.
  Folate <=> Dihydrofolate. Dihydrofolate + NADP+ <=> Folate + NADPH + H+ (R02236, EC 1.5.1.3). Catalysed by dihydrofolate reductase: L7H23_12225.

Other genes on the map:
  gcvPA (L7H23_05850): (GenBank) aminomethyl-transferring glycine dehydrogenase subunit GcvPA [K00282; EC 1.4.4.2]
  gcvPB (L7H23_05845): (GenBank) aminomethyl-transferring glycine dehydrogenase subunit GcvPB [K00283; EC 1.4.4.2]
  lpdA (L7H23_02315): (GenBank) dihydrolipoyl dehydrogenase [K00382; EC 1.8.1.4]
  lpdA (L7H23_07455): (GenBank) dihydrolipoyl dehydrogenase [K00382; EC 1.8.1.4]
  gcvH (L7H23_05860): (GenBank) glycine cleavage system protein GcvH [K02437]

Modules complete in this genome:
  Glycine cleavage system (M00621)
